De Novo Triacylglycerol Biosynthesis TG(20:1(11Z)/20:3(5Z,8Z,11Z)/22:2(13Z,16Z)) (SMP0076373, PW077389)

Organism: Bos taurus
Category: Metabolic

Steps:
1. NADH + Dihydroxyacetone phosphate + Hydrogen Ion => NAD + Glycerol 3-phosphate; catalysed by Glycerol-3-phosphate dehydrogenase [NAD(+)], cytoplasmic (GPD1)
2. Gondoyl-CoA + Glycerol 3-phosphate => Coenzyme A + LPA(20:1(11Z)/0:0); catalysed by Dihydroxyacetone phosphate acyltransferase (GNPAT)
3. Transport: LPA(20:1(11Z)/0:0) [Mitochondrial Outer Membrane] => LPA(20:1(11Z)/0:0) [Endoplasmic Reticulum Membrane]
4. LPA(20:1(11Z)/0:0) + Meadoyl-CoA => Coenzyme A + PA(20:1(11Z)/20:3(5Z,8Z,11Z)); catalysed by 1-acyl-sn-glycerol-3-phosphate acyltransferase alpha (AGPAT1)
5. Water + PA(20:1(11Z)/20:3(5Z,8Z,11Z)) => DG(20:1(11Z)/20:3(5Z,8Z,11Z)/0:0) + Phosphate; catalysed by Lipin 1 (LPIN1)
6. DG(20:1(11Z)/20:3(5Z,8Z,11Z)/0:0) + Docosadienoyl-CoA => Coenzyme A + TG(20:1(11Z)/20:3(5Z,8Z,11Z)/22:2(13Z,16Z)); catalysed by Diacylglycerol O-acyltransferase 1 (DGAT1)

Linked pathways:
Glycolysis via Dihydroxyacetone phosphate

Proteins:
Glycerol-3-phosphate dehydrogenase [NAD(+)], cytoplasmic (GPD1, Q5EA88); Dihydroxyacetone phosphate acyltransferase (GNPAT, A4IF87); Lipin 1 (LPIN1, E1BPE8); Diacylglycerol O-acyltransferase 1 (DGAT1, Q8MK44); 1-acyl-sn-glycerol-3-phosphate acyltransferase alpha (AGPAT1, Q95JH2)

Metabolites:
Coenzyme A; DG(20:1(11Z)/20:3(5Z,8Z,11Z)/0:0); Dihydroxyacetone phosphate; Docosadienoyl-CoA; Glycerol 3-phosphate; Gondoyl-CoA; Hydrogen Ion; LPA(20:1(11Z)/0:0); Meadoyl-CoA; NAD; NADH; PA(20:1(11Z)/20:3(5Z,8Z,11Z)); Phosphate; TG(20:1(11Z)/20:3(5Z,8Z,11Z)/22:2(13Z,16Z)); Water

Description:
A triglyceride (TG, triacylglycerol, TAG, or triacylglyceride) is an ester derived from glycerol and three fatty acids. Triglycerides are the main constituents of body fat in humans and other animals, as well as vegetable fat. They are also present in the blood to enable the bidirectional transference of adipose fat and blood glucose from the liver, and are a major component of human skin oils (Wikipedia). De novo biosynthesis of triglycerides is also known as the phosphatidic acid pathway, and it is mainly associated with the liver and adipose tissue. All membrane-localized enzymes are coloured dark green in the image. First, dihydroxyacetone phosphate (or glycerone phosphate) from glycolysis is used by the cytosolic enzyme glycerol-3-phosphate dehydrogenase [NAD(+)] to synthesize sn-glycerol 3-phosphate. Second, the mitochondrial outer membrane enzyme glycerol-3-phosphate acyltransferase esterifies an acyl-group to the sn-1 position of sn-glycerol 3-phosphate to form 1-acyl-sn-glycerol 3-phosphate (lysophosphatidic acid or LPA). The next three steps are localized to the endoplasmic reticulum membrane. The enzyme 1-acyl-sn-glycerol-3-phosphate acyltransferase converts LPA into phosphatidic acid (1,2-diacyl-sn-glycerol 3-phosphate) by esterifying an acyl-group to the sn-2 position of the glycerol backbone. Next, magnesium-dependent phosphatidate phosphatase catalyzes the conversion of phosphatidic acid into diacylglycerol. Last, the enzyme diacylglycerol O-acyltransferase synthesizes triacylglycerol from diacylglycerol and a fatty acyl-CoA.